MetaCyc:thiamine diphosphate biosynthesis IV (eukaryotes) in Arabidopsis thaliana
Subsystem of Model Exported from COBRA Toolbox (emilpaulitz/PCM), a genome-scale metabolic model of Arabidopsis thaliana. It holds 4 reactions and 2 genes.

1. 2-methyl-4-amino-5-hydroxymethylpyrimidine-diphosphate:2-(2-carboxy-4-methylthiazol-5-yl)ethyl phosphate 2-methyl-4-aminopyrimidine-5-methenyltransferase, EC 2.5.1.3
   4-Amino-5-hydroxymethyl-2-methylpyrimidine diphosphate + 2-(2-Carboxy-4-methylthiazol-5-yl)ethyl phosphate ⇌ CO2, carbon dioxide + Diphosphate, Pyrophosphate + H+, proton + Thiamin monophosphate  (chloroplast)
   Genes: TH1 [At1g22940]
   Rhea 47848, 47849; KEGG R10712; MetaNetX MNXR114031

2. 2-methyl-4-amino-5-hydroxymethylpyrimidine-diphosphate:4-methyl-5-(2-phosphoethyl)-thiazole 2-methyl-4-aminopyridine-5-methenyltransferase, EC 2.5.1.3
   H+, proton + 4-Amino-5-hydroxymethyl-2-methylpyrimidine diphosphate + 4-Methyl-5-(2-phosphooxyethyl)thiazole → Diphosphate, Pyrophosphate + Thiamin monophosphate  (chloroplast)
   Genes: TH1 [At1g22940]
   Rhea 22328, 22329; KEGG R03223; MetaNetX MNXR188922
   Note: Imported from aragem model, gpr from Uniprot

3. thiamin monophosphate phosphohydrolase, EC 3.1.3.1, 3.1.3.100, 3.1.3.2
   H2O, water + Thiamin monophosphate → Orthophosphate + Thiamine  (chloroplast)
   Rhea 47948, 47949; KEGG R02135; MetaNetX MNXR104823
   Note: Imported from aragem model, gpr from Uniprot

4. ATP:thiamine diphosphotransferase, EC 2.7.6.2
   Adenosine 5-triphosphate + Thiamine → Adenosine 5-monophosphate + ThPP, Thiamine pyrophosphate + H+, proton  (chloroplast)
   Genes: GRMZM2G031461_T01.CDS
   Rhea 11576, 11577; KEGG R00619; MetaNetX MNXR104886
   Note: Evidence and GPR from Uniprot or BRENDA